W298_S161.asm1 (Gibbons-Lab/2023_cdiff_venturelli): Pantothenate and CoA biosynthesis
Organism: an organism or community that the file does not name
3 reactions and 3 genes.
The model file names no subsystems; reactions are grouped by the subsystem or pathway that their identifiers have in BiGG, VMH, KEGG or MetaCyc, so a group may be only a fragment of its pathway.

1. 2-dehydropantoate formaldehyde-lyase (3-methyl-2-oxobutanoate-forming) (2DHPFALDL), EC 2.1.2.11, 4.1.2.12
   2-Dehydropantoate <-> 3-Methyl-2-oxobutanoate + Formaldehyde  (cytosol)
   Genes: W298_S161_k141_35_219

2. ACPPD
   H2O + Holo[acp] -> Apo[acp] + 2 H+ + Pantetheine 4'-phosphate  (cytosol)
   Genes: W298_S161_k141_35_188

3. HACPS
   Apo[acp] + CoA -> Holo[acp] + Adenosine 3',5'-bisphosphate  (cytosol)
   Genes: W298_S161_k141_84_51